Cardiolipin Biosynthesis CL(i-12:0/i-20:0/i-15:0/18:2(9Z,11Z)) (SMP0053808, PW054716)

Organism: Homo sapiens
Category: Disease

Description
Cardiolipin (CL) is an important component of the inner mitochondrial membrane where it constitutes about 20% of the total lipid composition. It is essential for the optimal function of numerous enzymes that are involved in mitochondrial energy metabolism. (Wikipedia) Cardiolipin biosynthesis occurs mainly in the mitochondria, but there also exists an alternative synthesis route for CDP-diacylglycerol that takes place in the endoplasmic reticulum. This second route may supplement this pathway. All membrane-localized enzymes are coloured dark green in the image. First, dihydroxyacetone phosphate (or glycerone phosphate) from glycolysis is used by the cytosolic enzyme glycerol-3-phosphate dehydrogenase [NAD(+)] to synthesize sn-glycerol 3-phosphate. Second, the mitochondrial outer membrane enzyme glycerol-3-phosphate acyltransferase esterifies an acyl-group to the sn-1 position of sn-glycerol 3-phosphate to form 1-acyl-sn-glycerol 3-phosphate (lysophosphatidic acid or LPA). Third, the enzyme 1-acyl-sn-glycerol-3-phosphate acyltransferase converts LPA into phosphatidic acid (PA or 1,2-diacyl-sn-glycerol 3-phosphate) by esterifying an acyl-group to the sn-2 position of the glycerol backbone. PA is then transferred to the inner mitochondrial membrane to continue cardiolipin synthesis. Fourth, magnesium-dependent phosphatidate cytidylyltransferase catalyzes the conversion of PA into CDP-diacylglycerol. Fifth, CDP-diacylglycerol--glycerol-3-phosphate 3-phosphatidyltransferase synthesizes phosphatidylglycerophosphate (PGP). Sixth, phosphatidylglycerophosphatase and protein-tyrosine phosphatase dephosphorylates PGP to form phosphatidylglycerol (PG). Last, cardiolipin synthase catalyzes the synthesis of cardiolipin by transferring a phosphatidyl group from a second CDP-diacylglycerol to PG. It requires a divalent metal cation cofactor. Newly synthesized cardiolipins undergo remodeling, a process carried out by the enzyme tafazzin. A mutated tafazzin gene disrupts this post-synthetic remodeling and causes Barth syndrome (BTHS), an X-linked human disease (PMID: 16973164). BTHS patients seem to lack acyl specificity and consequently, many potential cardiolipin species can exist (PMID: 16226238).

Reactions and transport
1. NADH + Dihydroxyacetone phosphate + Hydrogen Ion => NAD + Glycerol 3-phosphate; catalyst: Glycerol-3-phosphate dehydrogenase [NAD(+)], cytoplasmic (GPD1)
2. Isododecanoyl-CoA + Glycerol 3-phosphate => Coenzyme A + LPA(i-12:0/0:0); catalyst: Glycerol-3-phosphate acyltransferase 1, mitochondrial (GPAM)
3. LPA(i-12:0/0:0) + Isoeicosanoyl-CoA => Coenzyme A + PA(i-12:0/i-20:0); catalyst: 1-acyl-sn-glycerol-3-phosphate acyltransferase epsilon (AGPAT5)
4. Cytidine triphosphate + PA(i-12:0/i-20:0) => CDP-DG(i-12:0/i-20:0) + Pyrophosphate; catalyst: Phosphatidate cytidylyltransferase 2 (CDS2); EC 2.7.7.41
5. CDP-DG(i-12:0/i-20:0) + Glycerol 3-phosphate => Cytidine monophosphate + PGP(i-12:0/i-20:0); catalyst: CDP-diacylglycerol--glycerol-3-phosphate 3-phosphatidyltransferase, mitochondrial (PGS1); EC 2.7.8.5
6. Water + PGP(i-12:0/i-20:0) => Phosphate + PG(i-12:0/i-20:0); catalyst: Phosphatidylglycerophosphatase and protein-tyrosine phosphatase 1 (PTPMT1)
7. CDP-DG(i-15:0/18:2(9Z,11Z)) + PG(i-12:0/i-20:0) => Cytidine monophosphate + CL(i-12:0/i-20:0/i-15:0/18:2(9Z,11Z)); catalyst: Cardiolipin synthase (CRLS1)

Linked pathways
Glycolysis via Dihydroxyacetone phosphate

Proteins
Phosphatidate cytidylyltransferase 2 (CDS2, O95674); Cardiolipin synthase (CRLS1, Q9UJA2); CDP-diacylglycerol--glycerol-3-phosphate 3-phosphatidyltransferase, mitochondrial (PGS1, Q32NB8); Glycerol-3-phosphate acyltransferase 1, mitochondrial (GPAM, Q9HCL2); Glycerol-3-phosphate dehydrogenase [NAD(+)], cytoplasmic (GPD1, P21695); Phosphatidylglycerophosphatase and protein-tyrosine phosphatase 1 (PTPMT1, Q8WUK0); 1-acyl-sn-glycerol-3-phosphate acyltransferase epsilon (AGPAT5, Q9NUQ2)

Metabolites
CDP-DG(i-12:0/i-20:0); CDP-DG(i-15:0/18:2(9Z,11Z)); CL(i-12:0/i-20:0/i-15:0/18:2(9Z,11Z)); Coenzyme A; Cytidine monophosphate; Cytidine triphosphate; Dihydroxyacetone phosphate; Glycerol 3-phosphate; Hydrogen Ion; Isododecanoyl-CoA; Isoeicosanoyl-CoA; LPA(i-12:0/0:0); NAD; NADH; PA(i-12:0/i-20:0); PG(i-12:0/i-20:0); PGP(i-12:0/i-20:0); Phosphate; Pyrophosphate; Water

References
PMID 16678169, PMID 21173190, PMID 22409430, PMID 18238778, PMID 16460752, PMID 24549054, PMID 7772607, PMID 14702039, PMID 17974005